Path2Models BMID000000140653: Limonene and pinene degradation
Organism: Shigella flexneri 2a str. 301
2 reactions and 2 genes.
The model assigns no subsystems; reactions are grouped by the KEGG pathway of their KEGG reaction, so a group may be only a fragment of its pathway. Arrows are two-way because the pipeline did not curate directions.

1. trans-2-Methyl-5-isopropylhexa-2,5-dienoyl-CoA hydro-lyase (MNXR4971_i), EC 4.2.1.17
   3-Hydroxy-2,6-dimethyl-5-methylene-heptanoyl-CoA <=> trans-2-Methyl-5-isopropylhexa-2,5-dienoyl-CoA + H2O  (intracellular)
   Genes: fadJ [SF2419] or fadB [SF3922]
   KEGG R06412

2. cis-2-Methyl-5-isopropylhexa-2,5-dienoyl-CoA hydro-lyase (MNXR1023_i), EC 4.2.1.17
   3-Hydroxy-2,6-dimethyl-5-methylene-heptanoyl-CoA <=> cis-2-Methyl-5-isopropylhexa-2,5-dienoyl-CoA + H2O  (intracellular)
   Genes: fadJ [SF2419] or fadB [SF3922]
   KEGG R06411

Genes: fadJ, fadB